Pentose and glucuronate interconversions in Streptococcus agalactiae FSL S3 586
Subsystem of AGORA2 Streptococcus agalactiae FSL S3 586, a genome-scale metabolic model of Streptococcus agalactiae FSL S3 586, version 2.01. It holds 19 reactions and 24 genes.

reaction | equation | compartment | EC | gene rule | PMID
ABNTHL: D-Arabinonate hydro-lyase | D-Arabinonate ⇌ 2-Dehydro-3-deoxy-D-xylonate + Water | cytosol | - | WP_001270881.1 | -
ABTOXy: L-arabinitol:NADP oxidoreductase | L-arabinitol + Nicotinamide adenine dinucleotide phosphate ⇌ L-arabinose + proton + Nicotinamide adenine dinucleotide phosphate - reduced | cytosol | 1.1.1.21 | SAG0014_RS18375 | -
ARAI: L-arabinose isomerase | L-arabinose ⇌ L-Ribulose | cytosol | 5.3.1.4 | WP_001294267.1 or SAG0014_RS24035 or SAG0014_RS24945 | -
DOGDH: 2-deoxy-D-gluconate 3-dehydrogenase | 2-Deoxy-D-gluconate + Nicotinamide adenine dinucleotide ⇌ 3-Dehydro-2-deoxy-D-gluconate + proton + Nicotinamide adenine dinucleotide - reduced | cytosol | - | SAG0014_RS21110 | -
GDPGALP: GDP-L-galactose phosphorylase | hydrogenphosphate + GDP-L-galactose ⇌ D-galactopyranose 1-phosphate + GDP + proton | cytosol | - | WP_001238955.1 | -
GLCNOR: D-Gluconate:NAD+ 5-oxidoreductase | D-gluconate + Nicotinamide adenine dinucleotide ⇌ 5-Dehydro-D-gluconate + proton + Nicotinamide adenine dinucleotide - reduced | cytosol | - | dhuD [WP_000139173.1] | -
GLHAH: D-Galactono-1,4-lactone hydroxyacylhydrolase | gamma-D-Galactonolactone + Water ⇌ D-Galactonate + proton | cytosol | - | WP_000240199.1 | -
GLRNTPT: ATP:D-galacturonate 1-phosphotransferase | ATP + D-Galacturonate ⇌ ADP + D-Galacturonate 1-phosphate | cytosol | - | udk [WP_001227823.1] | -
GUI1: glucuronate isomerase (D-glucuronate) | D-glucuronate ⇌ D-Fructuronate | cytosol | 5.3.1.12 | WP_000885300.1 or SAG0014_RS19575 | -
MANAO: Mannonate oxidoreductase | D-Mannonate + Nicotinamide adenine dinucleotide ⇌ D-Fructuronate + proton + Nicotinamide adenine dinucleotide - reduced | cytosol | 1.1.1.57 | SAG0014_RS19565 | -
GUI2: glucuronate isomerase (D-galacturonate) | D-Galacturonate ⇌ D-Tagaturonate | cytosol | 5.3.1.12 | SAG0014_RS19575 or WP_000885300.1 | -
MNNH: D-mannonate hydrolyase | D-Mannonate → 2-Dehydro-3-deoxy-D-gluconate + Water | cytosol | 4.2.1.8 | WP_000426044.1 or SAG0014_RS19570 | -
DDGLK: 2-dehydro-3-deoxygluconokinase | 2-Dehydro-3-deoxy-D-gluconate + ATP → 2-Dehydro-3-deoxy-D-gluconate 6-phosphate + ADP + proton | cytosol | 2.7.1.178, 2.7.1.45 | (SAG0014_RS21120 or SAG0014_RS19595) or SAG0014_RS15010 | -
DGC3D2: 2-deoxy-D-gluconate 3-dehydrogenase | 2-Dehydro-3-deoxy-D-gluconate + Nicotinamide adenine dinucleotide ⇌ 2,5-Diketo-3-deoxy-D-gluconate + proton + Nicotinamide adenine dinucleotide - reduced | cytosol | - | SAG0014_RS21110 | -
RB5PE: L-ribulose-5-phosphate 3-epimerase | L-Ribulose 5-phosphate ⇌ L-Xylulose 5-phosphate | cytosol | 5.1.3.22, 5.-.-.- | 1154776.3.2404_38.peg | -
RBP4E: L-ribulose-phosphate 4-epimerase | L-Ribulose 5-phosphate ⇌ D-xylulose 5-phosphate(2-) | cytosol | 5.1.3.4 | SAG0014_RS17055 or WP_001129977.1 | -
RMPA2: Rhamnulose-1-phosphate aldolase (xylulose-1-phosphate) | L-Xylulose 1-phosphate → Dihydroxyacetone phosphate + glycolaldehyde | cytosol | 4.1.2.19 | SAG0014_RS17110 | -
UDPG46HL: UDP-glucose 4,6-hydro-lyase (UDP-4-dehydro-6-deoxy-D-glucose-forming) | UDPglucose ⇌ Water + UDP-4-dehydro-6-deoxy-D-glucose | cytosol | - | WP_000426044.1 or SAG0014_RS19570 | -
XYLI1: xylose isomerase | aldehydo-D-xylose ⇌ D-xylulose | cytosol | 5.3.1.5 | SAG0014_RS23785 or QOR44_RS02235 [WP_000148892.1] | -